Cell wall biosynthesis in Escherichia coli DEC5B
Subsystem of AGORA2 Escherichia coli DEC5B, a genome-scale metabolic model of Escherichia coli DEC5B, version 2.01. It holds 39 reactions and 38 genes.

reaction | equation | compartment | EC | gene rule | PMID
R07384 | CMP + 2 H+ + Plasmenylethanolamine <=> 1-Alkenyl-2-acylglycerol + CDP-ethanolamine(1-) | cytosol | - | WP_000964134.1 or ECDEC5B_RS23700 | -
Ethanolamine ammonia-lyase | Ethanolamine => Acetaldehyde + Ammonium | cytosol | 4.3.1.7 | (WP_000769961.1 or ECDEC5B_RS10705) or (ECDEC5B_RS10710 or WP_000372370.1) or (WP_000423729.1 or ECDEC5B_RS17725) | -
Ethanolamine phosphorylase | Ethanolamine + phosphate => (2-Aminoethyl)phosphonate + Hydrogen peroxide | cytosol | 4.99.1.- | ECDEC5B_RS05325 | -
glucosamine-1-phosphate N-acetyltransferase | Acetyl-CoA + D-Glucosamine 1-phosphate => N-Acetyl-D-glucosamine 1-phosphate + CoA + H+ | cytosol | 2.3.1.157 | 868156.3.4803_5_4.peg | -
glutamine synthetase (uaaAgld) | ATP + Ammonium + Undecaprenyl-diphospho-N-acetylmuramoyl-(N-acetylglucosamine)-L-alanyl-D-glutamyl-L-lysyl-D-alanyl-D-alanine => ADP + H+ + phosphate + Undecaprenyl-diphospho-N-acetylmuramoyl-(N-acetylglucosamine)-L-alanyl-D-glutaminyl-L-lysyl-D-alanyl-D-alanine | cytosol | 6.3.1.2 | ECDEC5B_RS02930 | -
3-hydroxybutyryl-CoA dehydrogenase | 3-hydroxyadipyl-CoA + NAD+ => 2 H+ + NADH + 3-Oxoadipyl-CoA | cytosol | 1.1.1.157 | - | -
Hexadecanoyl(palmitoyl)-glycerol-3-phosphate O-acyltransferase | Glycerol 3-phosphate + fa6coa,Iso-C16:0 CoA Isohexadecanoyl-CoA <=> 1-hexadecanoyl-sn-glycerol 3-phosphate + CoA | cytosol | - | (ECDEC5B_RS01730 or WP_001272796.1) or (ECDEC5B_RS06705 and ECDEC5B_RS18000) | -
phosphoglucosamine mutase | D-Glucosamine 1-phosphate <=> D-Glucosamine 6-phosphate | cytosol | 5.4.2.10 | 868156.3.4133_3.peg or 868156.3.5486_3.peg | -
Stearoyl-glycerol-3-phosphate O-acyltransferase | Glycerol 3-phosphate + Stearoyl-CoA (n-C18:0CoA) => 1-octadecanoyl-sn-glycerol 3-phosphate + CoA | cytosol | - | (WP_001272796.1 or ECDEC5B_RS01730) or (ECDEC5B_RS06705 and ECDEC5B_RS18000) | -
Tetradecanoyl-CoA(myristoyl)-glycerol-3-phosphate O-acyltransferase | Glycerol 3-phosphate + Tetradecanoyl-CoA (n-C14:0CoA) <=> 1-tetradecanoyl-sn-glycerol 3-phosphate + CoA | cytosol | - | (ECDEC5B_RS01730 or WP_001272796.1) or (ECDEC5B_RS06705 and ECDEC5B_RS18000) | -
dTDP-4-amino-4,6-dideoxy-D-glucose transaminase | dTDP-4-dehydro-6-deoxy-alpha-D-glucose(2-) + L-glutamate => 2-Oxoglutarate + dTDP-4-amino-4,6-dideoxy-D-galactose | cytosol | 2.6.1.59 | ECDEC5B_RS02235 | -
dTDP-4-amino-4,6-dideoxy-D-glucose acetyltransferase | Acetyl-CoA + dTDP-4-amino-4,6-dideoxy-D-galactose => CoA + dTDP-4-acetamido-4,6-dideoxy-D-galactose + H+ | cytosol | 2.3.1.210 | ECDEC5B_RS02240 | -
DTDP-4-Dehydrorhamnose 3, 5-Epimerase | dTDP-4-dehydro-6-deoxy-alpha-D-glucose(2-) => dTDP-4-dehydro-6-deoxy-L-mannose(2-) | cytosol | 5.1.3.13 | - | -
myristoyl-lipoteichoic acid synthesis (n=24), linked, N-acetylglucosamine substituted | Myristoyllipoteichoic acid (n=24), linked, unsubstituted + 24 UDP-N-acetyl-alpha-D-glucosamine(2-) <=> 24 H+ + Myristoyllipoteichoic acid (n=24), linked, N-acetyl-D-glucosamine + 24 UDP | cytosol | 2.7.8.- | ECDEC5B_RS02270 | -
palmitoyl-lipoteichoic acid synthesis (n=24), linked, N-acetylglucosamine substituted | Palmitoyllipoteichoic acid (n=24), linked, unsubstituted + 24 UDP-N-acetyl-alpha-D-glucosamine(2-) <=> 24 H+ + Palmitoyllipoteichoic acid (n=24), linked, N-acetyl-D-glucosamine + 24 UDP | cytosol | 2.7.8.- | ECDEC5B_RS02270 | -
stearoyl-lipoteichoic acid synthesis (n=24), linked, N-acetylglucosamine substituted | Stearoyllipoteichoic acid (n=24), linked, unsubstituted + 24 UDP-N-acetyl-alpha-D-glucosamine(2-) <=> 24 H+ + Stearoyllipoteichoic acid (n=24), linked, N-acetyl-D-glucosamine + 24 UDP | cytosol | 2.7.8.- | ECDEC5B_RS02270 | -
anteisopentadecanoyl-lipoteichoic acid synthesis (n=24), linked, N-acetylglucosamine substituted | Anteisopentadecanoyllipoteichoic acid (n=24), linked, unsubstituted + 24 UDP-N-acetyl-alpha-D-glucosamine(2-) <=> Anteisopentadecanoyllipoteichoic acid (n=24), linked, N-acetyl-D-glucosamine + 24 H+ + 24 UDP | cytosol | 2.7.8.- | ECDEC5B_RS02270 | -
anteisoheptadecanoyl-lipoteichoic acid synthesis (n=24), linked, N-acetylglucosamine substituted | Anteisoheptadecanoyllipoteichoic acid (n=24), linked, unsubstituted + 24 UDP-N-acetyl-alpha-D-glucosamine(2-) <=> Anteisoheptadecanoyllipoteichoic acid (n=24), linked, N-acetyl-D-glucosamine + 24 H+ + 24 UDP | cytosol | 2.7.8.- | ECDEC5B_RS02270 | -
isotetradecanoyl-lipoteichoic acid synthesis (n=24), linked, N-acetylglucosamine substituted | Isotetradecanoyllipoteichoic acid (n=24), linked, unsubstituted + 24 UDP-N-acetyl-alpha-D-glucosamine(2-) <=> 24 H+ + Isotetradecanoyllipoteichoic acid (n=24), linked, N-acetyl-D-glucosamine + 24 UDP | cytosol | 2.7.8.- | ECDEC5B_RS02270 | -
isopentadecanoyl-lipoteichoic acid synthesis (n=24), linked, N-acetylglucosamine substituted | Isopentadecanoyllipoteichoic acid (n=24), linked, unsubstituted + 24 UDP-N-acetyl-alpha-D-glucosamine(2-) <=> 24 H+ + Isopentadecanoyllipoteichoic acid (n=24), linked, N-acetyl-D-glucosamine + 24 UDP | cytosol | 2.7.8.- | ECDEC5B_RS02270 | -
isohexadecanoyl-lipoteichoic acid synthesis (n=24), linked, N-acetylglucosamine substituted | Isohexadecanoyllipoteichoic acid (n=24), linked, unsubstituted + 24 UDP-N-acetyl-alpha-D-glucosamine(2-) <=> 24 H+ + Isohexadecanoyllipoteichoic acid (n=24), linked, N-acetyl-D-glucosamine + 24 UDP | cytosol | 2.7.8.- | ECDEC5B_RS02270 | -
isoheptadecanoyl-lipoteichoic acid synthesis (n=24), linked, N-acetylglucosamine substituted | Isoheptadecanoyllipoteichoic acid (n=24), linked, unsubstituted + 24 UDP-N-acetyl-alpha-D-glucosamine(2-) <=> 24 H+ + Isoheptadecanoyllipoteichoic acid (n=24), linked, N-acetyl-D-glucosamine + 24 UDP | cytosol | 2.7.8.- | ECDEC5B_RS02270 | -
UDP-N-acetylenolpyruvoylglucosamine reductase | H+ + NADPH + UDP-N-acetyl-3-O-(1-carboxyvinyl)-D-glucosamine => NADP+ + UDP-N-acetylmuramate | cytosol | 1.1.1.158 | ECDEC5B_RS00430 or WP_001016661.1 | -
UDP-N-acetylmuramoyl-L-alanine synthetase | L-alanine + ATP + UDP-N-acetylmuramate => ADP + H+ + phosphate + UDP-N-acetylmuramoyl-L-alanine | cytosol | 6.3.2.8 | ECDEC5B_RS23680 or (WP_000919231.1 or WP_000044848.1) | -
UDP-N-acetylmuramoyl-L-alanyl-D-glutamate synthetase | ATP + D-Glutamate + UDP-N-acetylmuramoyl-L-alanine => ADP + H+ + phosphate + UDP-N-acetylmuramoyl-L-alanyl-D-glutamate | cytosol | 6.3.2.9 | ECDEC5B_RS23695 | -
UDP-N-acetylmuramoyl-L-alanyl-D-glutamate:L-lysine ligase | ATP + L-lysine + UDP-N-acetylmuramoyl-L-alanyl-D-glutamate <=> ADP + H+ + phosphate + UDP-N-acetylmuramoyl-L-alanyl-alpha-D-glutamyl-L-lysine | cytosol | - | WP_000192748.1 or ECDEC5B_RS08090 | -
UDP-N-acetylmuramoyl-L-alanyl-D-glutamyl-meso-2,6-diaminopimelate synthetase | meso-2,6-Diaminoheptanedioate + ATP + UDP-N-acetylmuramoyl-L-alanyl-D-glutamate => ADP + H+ + phosphate + UDP-N-acetylmuramoyl-L-alanyl-D-gamma-glutamyl-meso-2,6-diaminopimelate | cytosol | 6.3.2.13 | ECDEC5B_RS23710 | -
UDP-N-acetylmuramoyl-L-alanyl-D-glutamyl-meso-2,6-diaminopimeloyl-D-alanyl-D-alanine synthetase | D-Alanyl-D-alanine + ATP + UDP-N-acetylmuramoyl-L-alanyl-D-gamma-glutamyl-meso-2,6-diaminopimelate => ADP + H+ + phosphate + UDP-N-acetylmuramoyl-L-alanyl-D-glutamyl-meso-2,6-diaminopimeloyl-D-alanyl-D-alanine | cytosol | 6.3.2.15 | - | -
phospho-N-acetylmuramoyl-pentapeptide-transferase (meso-2,6-diaminopimelate) | Undecaprenyl phosphate + UDP-N-acetylmuramoyl-L-alanyl-D-glutamyl-meso-2,6-diaminopimeloyl-D-alanyl-D-alanine => Undecaprenyl-diphospho-N-acetylmuramoyl-L-alanyl-D-glutamyl-meso-2,6-diaminopimeloyl-D-alanyl-D-alanine + UMP | cytosol | 2.7.8.13 | WP_000964134.1 or ECDEC5B_RS23700 | -
UDP-N-acetylglucosamine-N-acetylmuramyl-(pentapeptide)pyrophosphoryl-undecaprenol N-acetylglucosamine transferase | UDP-N-acetyl-alpha-D-glucosamine(2-) + Undecaprenyl-diphospho-N-acetylmuramoyl-L-alanyl-D-glutamyl-meso-2,6-diaminopimeloyl-D-alanyl-D-alanine => H+ + Undecaprenyl-diphospho-N-acetylmuramoyl-(N-acetylglucosamine)-L-ala-D-glu-meso-2,6-diaminopimeloyl-D-ala-D-ala + UDP | cytosol | 2.4.1.227 | ECDEC5B_RS23685 or WP_000016559.1 | -
glutamine synthetase (uaagmda) | ATP + Ammonium + Undecaprenyl-diphospho-N-acetylmuramoyl-(N-acetylglucosamine)-L-ala-D-glu-meso-2,6-diaminopimeloyl-D-ala-D-ala => ADP + H+ + phosphate + Undecaprenyl-diphospho-N-acetylmuramoyl-(N-acetylglucosamine)-L-alanyl-D-glutaminyl-meso-2,6-diaminopimeloyl-D-alanyl-D-alanine | cytosol | 6.3.1.2 | ECDEC5B_RS02930 | -
Peptidoglycan subunit synthesis | Peptidoglycan polymer (n-1 subunits) + H+ + Undecaprenyl-diphospho-N-acetylmuramoyl-(N-acetylglucosamine)-L-ala-D-glu-meso-2,6-diaminopimeloyl-D-ala-D-ala => Peptidoglycan polymer (n subunits) + CO2 + Undecaprenyl diphosphate | cytosol | - | ECDEC5B_RS23410 or ECDEC5B_RS05230 | -
undecaprenyl-diphosphatase | H2O + Undecaprenyl diphosphate => H+ + phosphate + Undecaprenyl phosphate | cytosol | 3.6.1.27 | ECDEC5B_RS06715 or WP_001281927.1 or WP_001301859.1 | -
UDP-N-acetylglucosamine:undecaprenylphosphate N-acetylglucosamine -1-phosphate transferase | UDP-N-acetyl-alpha-D-glucosamine(2-) + Undecaprenyl phosphate => UMP + Undecaprenyl diphospho N-acetyl-glucosamine | cytosol | 2.7.8.33 | ECDEC5B_RS02270 | -
phospho-N-acetylmuramoyl-pentapeptide-transferase (gamma-glutamate) | UDP-N-acetylmuramoyl-L-alanyl-gamma-D-glutamyl-L-lysyl-D-alanyl-D-alanine + Undecaprenyl phosphate => Undecaprenyl-diphospho-N-acetylmuramoyl-L-alanyl-gamma-D-glutamyl-L-lysyl-D-alanyl-D-alanine + UMP | cytosol | 2.7.8.13 | WP_000964134.1 or ECDEC5B_RS23700 | -
UDP-N-acetylglucosamine-N-acetylmuramyl-(pentapeptide)pyrophosphoryl-undecaprenol N-acetylglucosamine transferase | Undecaprenyl-diphospho-N-acetylmuramoyl-L-alanyl-gamma-D-glutamyl-L-lysyl-D-alanyl-D-alanine + UDP-N-acetyl-alpha-D-glucosamine(2-) => H+ + Undecaprenyl-diphospho-N-acetylmuramoyl-(N-acetylglucosamine)-L-alanyl-gamma-D-glutamyl-L-lysyl-D-alanyl-D-alanine + UDP | cytosol | 2.4.1.227 | ECDEC5B_RS23685 or WP_000016559.1 | -
glutamine synthetase (uaaGgla) | ATP + Ammonium + Undecaprenyl-diphospho-N-acetylmuramoyl-(N-acetylglucosamine)-L-alanyl-gamma-D-glutamyl-L-lysyl-D-alanyl-D-alanine => ADP + H+ + phosphate + Undecaprenyl-diphospho-N-acetylmuramoyl-(N-acetylglucosamine)-L-alanyl-D-isoglutaminyl-L-lysyl-D-alanyl-D-alanine | cytosol | 6.3.1.2 | ECDEC5B_RS02930 | -
Undecaprenyl diphosphate synthase | Farnesyl diphosphate + 8 Isopentenyl diphosphate => 8 Diphosphate + Undecaprenyl diphosphate | cytosol | 2.5.1.31 | ECDEC5B_RS23295 | -
URFGTT | 2-Octaprenyl-6-methoxy-1,4-benzoquinone + S-Adenosyl-L-methionine => 2-Octaprenyl-3-methyl-6-methoxy-1,4-benzoquinone + S-Adenosyl-L-homocysteine + H+ | cytosol | 2.1.1.- | 868156.3.5032_13.peg | -